Fatty acid biosynthesis in Escherichia coli NE037
Subsystem of AGORA2 Escherichia coli NE037, a genome-scale metabolic model of Escherichia coli NE037, version 2.01. It holds 3 reactions and 2 genes.

1. 3-Hydroxy-OPC4-CoA :NAD+ Oxidoreductase
   3-Hydroxy-OPC4-CoA + NAD+ <=> 3-Oxo-OPC4-CoA + H+ + NADH  (cytosol)
   Genes: BE98_RS18860 or BE98_RS27195

2. 3-Hydroxy-OPC6-CoA:NAD+ Oxidoreductase
   3-Hydroxy-OPC6-CoA + NAD+ <=> 3-Oxo-OPC6-CoA + H+ + NADH  (cytosol)
   Genes: BE98_RS27195 or BE98_RS18860

3. 3-Hydroxy-OPC8-CoA:NAD+ Oxidoreductase
   3-Hydroxy-OPC8-CoA + NAD+ <=> 3-Oxo-OPC8-CoA + H+ + NADH  (cytosol)
   Genes: BE98_RS27195 or BE98_RS18860